Gut microbiome atlas model msp_0610: Purine metabolism
Organism: Fusobacterium nucleatum subsp. animalis (metagenomic species pangenome msp_0610)
53 reactions.
The model file names no subsystems; reactions are grouped by the subsystem or pathway that their identifiers have in BiGG, VMH, KEGG or MetaCyc, so a group may be only a fragment of its pathway.

- H2O + ATP -> ADP + Phosphate + H+ in the cytosol. ATP phosphohydrolase (protein-secreting) (EC 3.6.1.3, 3.6.1.5, 3.6.1.8, 3.6.1.15, 3.6.3.1, 3.6.3.2, 3.6.3.3, 3.6.3.4, 3.6.3.5, 3.6.3.6, 3.6.3.7, 3.6.3.8, 3.6.3.9, 3.6.3.10, 3.6.3.11, 3.6.3.12, 3.6.3.14, 3.6.3.15, 3.6.3.16, 3.6.3.17, 3.6.3.18, 3.6.3.19, 3.6.3.20, 3.6.3.21, 3.6.3.22, 3.6.3.23, 3.6.3.24, 3.6.3.25, 3.6.3.26, 3.6.3.27, 3.6.3.28, 3.6.3.29, 3.6.3.30, 3.6.3.31, 3.6.3.32, 3.6.3.33, 3.6.3.34, 3.6.3.35, 3.6.3.36, 3.6.3.37, 3.6.3.38, 3.6.3.39, 3.6.3.40, 3.6.3.41, 3.6.3.42, 3.6.3.43, 3.6.3.44, 3.6.3.46, 3.6.3.47, 3.6.3.48, 3.6.3.49, 3.6.3.50, 3.6.3.51, 3.6.3.52, 3.6.3.53, 3.6.4.1, 3.6.4.2, 3.6.4.3, 3.6.4.4, 3.6.4.5, 3.6.4.6, 3.6.4.7, 3.6.4.8, 3.6.4.9, 3.6.4.10, 3.6.4.11, 3.6.1.-), no gene assigned.
- ATP -> PPi + cAMP in the cytosol. ATP pyrophosphate-lyase (cyclizing) (EC 4.6.1.1), no gene assigned.
- ATP + AMP <-> 2 ADP in the cytosol. ATP:AMP phosphotransferase (EC 2.7.4.3), no gene assigned.
- H2O + AMP <-> ribose-5-phosphate + Adenine in the cytosol. AMP phosphoribohydrolase (EC 3.2.2.4), no gene assigned.
- PRPP + Adenine -> PPi + AMP in the cytosol. AMP:pyrophosphate phosphoribosyltransferase (EC 2.4.2.7, 2.4.2.8), no gene assigned.
- Phosphate + H+ + Adenosine <-> Adenine + Ribose 1-phosphate in the cytosol. Adenosine:orthophosphate ribosyltransferase (EC 2.4.2.1), no gene assigned.
- Phosphate + H+ + Deoxyadenosine <-> Adenine + deoxyribose-1-phosphate in the cytosol. Deoxyadenosine:orthophosphate ribosyltransferase (EC 2.4.2.1, 2.4.2.4), no gene assigned.
- Phosphate + H+ + Deoxyguanosine <-> Guanine + deoxyribose-1-phosphate in the cytosol. Deoxyguanosine:orthophosphate ribosyltransferase (EC 2.4.2.1, 2.4.2.4), no gene assigned.
- PRPP + Guanine -> PPi + GMP in the cytosol. GMP:pyrophosphate phosphoribosyltransferase (EC 2.4.2.7, 2.4.2.8, 2.4.2.22), no gene assigned.
- ATP + GMP <-> ADP + GDP in the cytosol. ATP:(d)GMP phosphotransferase (EC 2.7.4.8), no gene assigned.
- H2O + GMP -> Phosphate + H+ + Guanosine in the cytosol. Guanosine 5'-monophosphate phosphohydrolase (EC 3.1.3.5, 3.1.3.5), no gene assigned.
- Phosphate + H+ + Guanosine <-> Guanine + Ribose 1-phosphate in the cytosol. guanosine:orthophosphate ribosyltransferase (EC 2.4.2.1, 2.4.2.15), no gene assigned.
- Phosphate + H+ + Inosine <-> HYXN + Ribose 1-phosphate in the cytosol. inosine:orthophosphate ribosyltransferase (EC 2.4.2.1, 2.4.2.15), no gene assigned.
- PRPP + HYXN -> PPi + IMP in the cytosol. IMP:pyrophosphate phosphoribosyltransferase (EC 2.4.2.8), no gene assigned.
- H2O + IMP -> Phosphate + H+ + Inosine in the cytosol. Inosine 5'-monophosphate phosphohydrolase (EC 3.1.3.5, 3.1.3.5), no gene assigned.
- H2O + IMP <-> FAICAR in the cytosol. IMP 1,2-hydrolase (decyclizing) (EC 3.5.4.10), no gene assigned.
- H2O + NAD + IMP <-> NADH + H+ + XMP in the cytosol. IMP:NAD+ oxidoreductase (EC 1.1.1.205), no gene assigned.
- ATP + NH3 + XMP <-> PPi + AMP + H+ + GMP in the cytosol. Xanthosine-5'-phosphate:ammonia ligase (AMP-forming) (EC 6.3.4.1, 6.3.5.2), no gene assigned.
- H2O + ATP + L-Glutamine + XMP -> PPi + AMP + L-Glutamate + H+ + GMP in the cytosol. Xanthosine-5'-phosphate:L-glutamine amido-ligase (AMP-forming) (EC 6.3.5.2), no gene assigned.
- H2O + XMP -> Phosphate + H+ + Xanthosine in the cytosol. Xanthosine 5'-phosphate phosphohydrolase (EC 3.1.3.5, 3.1.3.5), no gene assigned.
- Phosphate + H+ + Xanthosine <-> XAN + Ribose 1-phosphate in the cytosol. Xanthosine:orthophosphate ribosyltransferase (EC 2.4.2.1), no gene assigned.
- PRPP + XAN -> PPi + XMP in the cytosol. XMP:pyrophosphate phosphoribosyltransferase (EC 2.4.2.22, 2.4.2.8), no gene assigned.
- GTP + L-Aspartate + IMP <-> Phosphate + GDP + 2 H+ + Adenylosuccinate in the cytosol. IMP:L-aspartate ligase (GDP-forming) (EC 6.3.4.4), no gene assigned.
- Adenylosuccinate <-> AMP + Fumarate in the cytosol. N6-(1,2-Dicarboxyethyl)AMP AMP-lyase (EC 4.3.2.2), no gene assigned.
- SAICAR <-> Fumarate + AICAR in the cytosol. 1-(5'-Phosphoribosyl)-5-amino-4-(N-succinocarboxamide)-imidazole (EC 4.3.2.2), no gene assigned.
- 10-Formyltetrahydrofolate + AICAR -> Tetrahydrofolate + FAICAR in the cytosol. 10-Formyltetrahydrofolate:5'-phosphoribosyl-5-amino-4- (EC 2.1.2.3), no gene assigned.
- Phosphate + H+ + Deoxyinosine <-> HYXN + deoxyribose-1-phosphate in the cytosol. Deoxyinosine:orthophosphate ribosyltransferase (EC 2.4.2.1, 2.4.2.4), no gene assigned.
- H2O + AMP -> Phosphate + H+ + Adenosine in the cytosol. Adenosine 5'-monophosphate phosphohydrolase (EC 3.1.3.5, 3.1.3.5), no gene assigned.
- H2O + GTP -> PPi + GMP in the cytosol. Guanosine 5'-triphosphate pyrophosphohydrolase (EC 3.6.1.8, 3.6.1.19), no gene assigned.
- ATP + GTP -> AMP + Guanosine 5'-triphosphate,3'-diphosphate in the cytosol. ATP:GTP 3'-pyrophosphotransferase (EC 2.7.6.5), no gene assigned.
- H2O + Guanosine 5'-triphosphate,3'-diphosphate -> Phosphate + H+ + Guanosine 3',5'-bis(diphosphate) in the cytosol. Guanosine 3'-diphosphate 5'-triphosphate 5'-phosphohydrolase (EC 3.6.1.11, 3.6.1.40), no gene assigned.
- H2O + Guanosine 3',5'-bis(diphosphate) -> PPi + GDP in the cytosol. Guanosine-3',5'-bis(diphosphate) 3'-pyrophosphohydrolase (EC 3.1.7.2), no gene assigned.
- GDP + Phosphoenolpyruvate -> Pyruvate + GTP in the cytosol. GTP:pyruvate O2-phosphotransferase (EC 2.7.1.40), no gene assigned.
- GTP -> PPi + cGMP in the cytosol. GTP pyrophosphate-lyase (cyclizing) (EC 4.6.1.1, 4.6.1.2), no gene assigned.
- H2O + ITP -> PPi + IMP in the cytosol. Inosine 5'-triphosphate pyrophosphohydrolase (EC 3.6.1.8, 3.6.1.19), no gene assigned.
- H2O + ADPribose -> AMP + ribose-5-phosphate in the cytosol. ADPribose ribophosphohydrolase (EC 3.6.1.13), no gene assigned.
- H2O + L-Glutamine + PRPP -> PPi + L-Glutamate + 5-Phosphoribosylamine in the cytosol. 5-Phosphoribosylamine:pyrophosphate phosphoribosyltransferase (EC 2.4.2.14), no gene assigned.
- ATP + Glycine + 5-Phosphoribosylamine -> ADP + Phosphate + H+ + GAR in the cytosol. 5-Phospho-D-ribosylamine:glycine ligase (ADP-forming) (EC 6.3.4.13), no gene assigned.
- 10-Formyltetrahydrofolate + GAR -> H+ + Tetrahydrofolate + N-Formyl-GAR in the cytosol. 10-Formyltetrahydrofolate:5'-phosphoribosylglycinamide (EC 2.1.2.2), no gene assigned.
- H2O + ATP + L-Glutamine + N-Formyl-GAR -> ADP + Phosphate + L-Glutamate + H+ + 5'-Phosphoribosylformylglycinamidine in the cytosol. 5'-Phosphoribosylformylglycinamide:L-glutamine amido-ligase (EC 6.3.5.3), no gene assigned.
- ATP + 5'-Phosphoribosylformylglycinamidine <-> ADP + Phosphate + H+ + AIR in the cytosol. 2-(Formamido)-N1-(5-phosphoribosyl)acetamidine cyclo-ligase (EC 6.3.3.1), no gene assigned.
- H2O + XTP -> PPi + XMP in the cytosol. XTP pyrophosphohydrolase (EC 3.6.1.19), no gene assigned.
- H2O + dITP -> PPi + dIMP in the cytosol. 2'-Deoxyinosine-5'-triphosphate pyrophosphohydrolase (EC 3.6.1.19), no gene assigned.
- PRPP + 5-Amino-4-imidazolecarboxyamide -> PPi + AICAR in the cytosol. 1-(5'-Phosphoribosyl)-5-amino-4-imidazolecarboxamide:pyrophosphate (EC 2.4.2.7), no gene assigned.
- ATP + L-Aspartate + 5'-Phosphoribosyl-4-carboxy-5-aminoimidazole -> ADP + Phosphate + 2 H+ + SAICAR in the cytosol. 1-(5-Phosphoribosyl)-5-amino-4-carboxyimidazole:L-aspartate ligase (EC 6.3.2.6), no gene assigned.
- 5'-Phosphoribosyl-4-carboxy-5-aminoimidazole -> H+ + 5-phosphoribosyl-5-carboxyaminoimidazole in the cytosol. 5-carboxyamino-1-(5-phospho-D-ribosyl)imidazole carboxymutase (EC 5.4.99.18), no gene assigned.
- GDP + trdrd -> H2O + dGDP + trdox in the cytosol. Ribonucleotide reductase: GDP (EC 1.17.4.1), no gene assigned.
- Phosphoenolpyruvate + dGDP -> Pyruvate + dGTP in the cytosol. dATP:pyruvate O2-phosphotransferase (EC 2.7.1.40), no gene assigned.
- H2O + dGTP -> PPi + dGMP in the cytosol. 2'-Deoxyguanosine 5'-triphosphate pyrophosphohydrolase (EC 3.6.1.19), no gene assigned.
- H2O + dGMP -> Phosphate + H+ + Deoxyguanosine in the cytosol. 2'-Deoxyguanosine 5'-monophosphate phosphohydrolase (EC 3.1.3.5, 3.1.3.5), no gene assigned.
- H+ + Deoxyguanosine + Triphosphate -> H2O + dGTP in the cytosol. dGTP triphosphohydrolase (EC 3.1.5.1), no gene assigned.
- ATP + dGMP <-> ADP + dGDP in the cytosol. ATP:(d)GMP phosphotransferase (EC 2.7.4.12, 2.7.4.8), no gene assigned.
- GTP + trdrd -> H2O + dGTP + trdox in the cytosol. Ribonucleotide reductase: GTP (EC 1.17.4.2), no gene assigned.